Metabolic pathways - Triplophysa rosa (part 7 of 14)
KEGG pathway tros01100
Organism: Triplophysa rosa (Eukaryotes > Animals > Fishes > Cypriniformes)
Projected from a reference pathway through KEGG orthologs, so not all of it need apply to this organism.

Further reactions:
* Episterol <=> 5-Dehydroepisterol. Episterol + 2 Ferrocytochrome b5 + Oxygen + 2 H+ <=> 5-Dehydroepisterol + 2 Ferricytochrome b5 + 2 H2O (R07491, EC 1.14.19.20). Catalysed by Delta7-sterol 5-desaturase: sc5d.
* 5-Dehydroepisterol <=> 24-Methylenecholesterol (R07492, EC 1.3.1.21). Catalysed by 7-dehydrocholesterol reductase: dhcr7.
* 24-Methylenecholesterol <=> Campesterol. 24-Methylenecholesterol + NADPH + H+ <=> Campesterol + NADP+ (R07493, EC 1.3.1.-). Catalysed by Delta24-sterol reductase: dhcr24.
* (3S)-Citramalyl-CoA <=> Acetyl-CoA + Pyruvate (R00237, EC 4.1.3.25). Catalysed by (S)-citramalyl-CoA lyase: clybl (130556184).
* OPC8-CoA <=> trans-2-Enoyl-OPC8-CoA. OPC8-CoA + FAD <=> trans-2-Enoyl-OPC8-CoA + FADH2 (R07888, EC 1.3.3.6). Catalysed by acyl-CoA oxidase: acox3, acox1.
* 3-Oxo-OPC8-CoA <=> OPC6-CoA. OPC6-CoA + Acetyl-CoA <=> CoA + 3-Oxo-OPC8-CoA (R07891, EC 2.3.1.16). Catalysed by acetyl-CoA acyltransferase 1: acaa1.
* OPC6-CoA <=> trans-2-Enoyl-OPC6-CoA. OPC6-CoA + FAD <=> trans-2-Enoyl-OPC6-CoA + FADH2 (R07892, EC 1.3.3.6). Catalysed by acyl-CoA oxidase: acox3, acox1.
* 3-Oxo-OPC6-CoA <=> OPC4-CoA. OPC4-CoA + Acetyl-CoA <=> CoA + 3-Oxo-OPC6-CoA (R07895, EC 2.3.1.16). Catalysed by acetyl-CoA acyltransferase 1: acaa1.
* OPC4-CoA <=> trans-2-Enoyl-OPC4-CoA. OPC4-CoA + FAD <=> trans-2-Enoyl-OPC4-CoA + FADH2 (R07896, EC 1.3.3.6). Catalysed by acyl-CoA oxidase: acox3, acox1.
* 3-Oxo-OPC4-CoA <=> (+)-7-Isojasmonic acid CoA. (+)-7-Isojasmonic acid CoA + Acetyl-CoA <=> CoA + 3-Oxo-OPC4-CoA (R07899, EC 2.3.1.16). Catalysed by acetyl-CoA acyltransferase 1: acaa1.
* Pyruvate <=> Oxaloacetate. ATP + Pyruvate + HCO3- <=> ADP + Orthophosphate + Oxaloacetate (R00344, EC 6.4.1.1). Catalysed by pyruvate carboxylase: 130549411, pcxa (130569918).
* Citrate <=> Acetyl-CoA. ATP + Citrate + CoA <=> ADP + Orthophosphate + Acetyl-CoA + Oxaloacetate (R00352, EC 2.3.3.8). Catalysed by ATP citrate (pro-S)-lyase: aclya (130562108).
* (2S)-Ethylmalonyl-CoA <=> (2R)-Ethylmalonyl-CoA (R09979, EC 5.1.99.1). Catalysed by methylmalonyl-CoA/ethylmalonyl-CoA epimerase: mcee.
* 2-Oxoglutarate <=> L-Glutamate. L-Glutamate + NADP+ + H2O <=> 2-Oxoglutarate + Ammonia + NADPH + H+ (R00248, EC 1.4.1.3). Catalysed by glutamate dehydrogenase (NAD(P)+): glud1a (130559362), glud1b (130568816).
* D-Erythrose 4-phosphate + Glycerone phosphate <=> Sedoheptulose 1,7-bisphosphate. Sedoheptulose 1,7-bisphosphate <=> Glycerone phosphate + D-Erythrose 4-phosphate (R01829, EC 4.1.2.13). Catalysed by fructose-bisphosphate aldolase, class I: aldoaa, aldob, aldoca, aldocb.
* 3-Methyl-2-oxobutanoic acid <=> L-Valine. L-Valine + 2-Oxoglutarate <=> 3-Methyl-2-oxobutanoic acid + L-Glutamate (R01214, EC 2.6.1.42). Catalysed by branched-chain amino acid aminotransferase: bcat1, bcat2.
* (S)-3-Methyl-2-oxopentanoic acid <=> L-Isoleucine. L-Isoleucine + 2-Oxoglutarate <=> (S)-3-Methyl-2-oxopentanoic acid + L-Glutamate (R02199, EC 2.6.1.42). Catalysed by branched-chain amino acid aminotransferase: bcat1, bcat2.
* D-Glycerate <=> 2-Phospho-D-glycerate. D-Glycerate + ATP <=> 2-Phospho-D-glycerate + ADP (R08572, EC 2.7.1.165). Catalysed by glycerate 2-kinase: glyctk (130556757).
* Malonyl-[acp] methyl ester <=> 3-Ketoglutaryl-[acp] methyl ester. Malonyl-[acp] methyl ester + Malonyl-[acyl-carrier protein] <=> 3-Ketoglutaryl-[acp] methyl ester + CO2 + Acyl-carrier protein (R10115, EC 2.3.1.179). Catalysed by 3-oxoacyl-[acyl-carrier-protein] synthase II: oxsm.
* Glutaryl-[acp] methyl ester <=> 3-Ketopimeloyl-[acp] methyl ester. Glutaryl-[acp] methyl ester + Malonyl-[acyl-carrier protein] <=> 3-Ketopimeloyl-[acp] methyl ester + CO2 + Acyl-carrier protein (R10119, EC 2.3.1.179). Catalysed by 3-oxoacyl-[acyl-carrier-protein] synthase II: oxsm.
* alpha-D-Sedoheptulopyranose 7-phosphate <=> 2-epi-5-epi-Valiolone. alpha-D-Sedoheptulopyranose 7-phosphate <=> 2-epi-5-epi-Valiolone + Orthophosphate (R10937, EC 4.2.3.152). Catalysed by 2-epi-5-epi-valiolone synthase: eevs (130557037).
* Dodecanoyl-[acyl-carrier protein] <=> Dodecanoic acid. Dodecanoyl-[acyl-carrier protein] + H2O <=> Acyl-carrier protein + Dodecanoic acid (R04014, EC 3.1.2.21). Catalysed by medium-chain acyl-[acyl-carrier-protein] hydrolase: olah (130566826).
* Uridine <=> alpha-D-Ribose 1-phosphate. Uridine + Orthophosphate <=> Uracil + alpha-D-Ribose 1-phosphate (R01876, EC 2.4.2.3). Catalysed by uridine phosphorylase: upp2 (130555999), upp1 (130558419).
* Riboflavin <=> FMN. ATP + Riboflavin <=> ADP + FMN (R00549, EC 2.7.1.26). Catalysed by riboflavin kinase: rfk (130568091).
* FMN <=> FAD. ATP + FMN <=> Diphosphate + FAD (R00161, EC 2.7.7.2). Catalysed by FAD synthetase: flad1 (130558307).
* 5-Methoxy-2-methyl-3-(all-trans-polyprenyl)benzene-1,4-diol <=> 3-Demethylubiquinol. 5-Methoxy-2-methyl-3-(all-trans-polyprenyl)benzene-1,4-diol + Reduced acceptor + Oxygen <=> 3-Demethylubiquinol + Acceptor + H2O (R12067, EC 1.14.99.60). Catalysed by 3-demethoxyubiquinol 3-hydroxylase: coq7.
* L-Cystathionine <=> L-Homocysteine. L-Cystathionine + H2O <=> L-Homocysteine + Ammonia + Pyruvate (R01286, EC 4.4.1.13). Catalysed by kynurenine---oxoglutarate transaminase / cysteine-S-conjugate beta-lyase / glutamine---phenylpyruvate transaminase: 130556640, kyat1 (130566732).
* L-Homocysteine <=> L-Methionine. 5-Methyltetrahydrofolate + L-Homocysteine <=> Tetrahydrofolate + L-Methionine (R00946, EC 2.1.1.13). Catalysed by 5-methyltetrahydrofolate--homocysteine methyltransferase: mtr (130569520).
* Cob(II)yrinate a,c diamide <=> Adenosyl cobyrinate a,c diamide. 2 ATP + 2 Cob(II)yrinate a,c diamide + [Reduced NADPH---hemoprotein reductase] <=> 2 Triphosphate + 2 Adenosyl cobyrinate a,c diamide + [Oxidized NADPH---hemoprotein reductase] (R12184, EC 2.5.1.17). Catalysed by cob(I)alamin adenosyltransferase: mmab (130550279).
* 5-Carboxy-2-pentenoyl-CoA <=> (3S)-3-Hydroxyadipyl-CoA. 5-Carboxy-2-pentenoyl-CoA + H2O <=> (3S)-3-Hydroxyadipyl-CoA (R06942, EC 4.2.1.17). Catalysed by enoyl-CoA hydratase: echs1; enoyl-CoA hydratase / 3-hydroxyacyl-CoA dehydrogenase / 3,2-trans-enoyl-CoA isomerase: ehhadh; enoyl-CoA hydratase / long-chain 3-hydroxyacyl-CoA dehydrogenase: hadhab, hadhaa.
* (3S)-3-Hydroxyadipyl-CoA <=> 3-Oxoadipyl-CoA. (3S)-3-Hydroxyadipyl-CoA + NAD+ <=> 3-Oxoadipyl-CoA + NADH + H+ (R06941, EC 1.1.1.35). Catalysed by 3-hydroxyacyl-CoA dehydrogenase: hadh; enoyl-CoA hydratase / 3-hydroxyacyl-CoA dehydrogenase / 3,2-trans-enoyl-CoA isomerase: ehhadh.
* D-Fructose 6-phosphate <=> D-Mannose 6-phosphate. D-Mannose 6-phosphate <=> D-Fructose 6-phosphate (R00772, EC 5.3.1.8). Catalysed by mannose-6-phosphate isomerase: mpi (130550086).
* L-Galactose <=> L-Galactono-1,4-lactone. L-Galactose + NAD+ <=> L-Galactono-1,4-lactone + NADH + H+ (R07675, EC 1.1.1.122). Catalysed by D-threo-aldose 1-dehydrogenase: hsd17b14 (130561645).
* Oxaloacetate <=> L-Aspartate. L-Aspartate + 2-Oxoglutarate <=> Oxaloacetate + L-Glutamate (R00355, EC 2.6.1.1). Catalysed by aspartate aminotransferase, cytoplasmic: got1, got1l1; aspartate aminotransferase, mitochondrial: got2b, got2a.
* Pyruvate <=> L-Alanine. L-Alanine + 2-Oxoglutarate <=> Pyruvate + L-Glutamate (R00258, EC 2.6.1.2). Catalysed by alanine transaminase: gptl (130550933), 130554353, gpt (130554666), gpt2 (130558544), si:ch211-217a12.1 (130569114).
* Glycine <=> 5-Aminolevulinate. Succinyl-CoA + Glycine <=> 5-Aminolevulinate + CoA + CO2 (R00830, EC 2.3.1.37). Catalysed by 5-aminolevulinate synthase: alas2 (130567609), alas1 (130571536).
* 7,8-Dihydroneopterin 3'-triphosphate <=> 6-Carboxy-5,6,7,8-tetrahydropterin. 7,8-Dihydroneopterin 3'-triphosphate + H2O <=> 6-Carboxy-5,6,7,8-tetrahydropterin + Acetaldehyde + Triphosphate (R09959, EC 4.1.2.50). Catalysed by 6-pyruvoyltetrahydropterin/6-carboxytetrahydropterin synthase: pts.
* Acetate <=> Acetyl-CoA. ATP + Acetate + CoA <=> AMP + Diphosphate + Acetyl-CoA (R00235, EC 6.2.1.1). Catalysed by acetyl-CoA synthetase: acss2 (130545043), acss2l (130554851), acss1 (130559941).
* L-Gulonate <=> L-Gulono-1,4-lactone. L-Gulono-1,4-lactone + H2O <=> L-Gulonate (R02933, EC 3.1.1.17). Catalysed by gluconolactonase: 130557305.
* 2-Oxo-3-hydroxy-4-phosphobutanoate <=> O-Phospho-4-hydroxy-L-threonine. O-Phospho-4-hydroxy-L-threonine + 2-Oxoglutarate <=> 2-Oxo-3-hydroxy-4-phosphobutanoate + L-Glutamate (R05085, EC 2.6.1.52). Catalysed by phosphoserine aminotransferase: psat1.
* Pyridoxine phosphate <=> Pyridoxal phosphate. Pyridoxine phosphate + Oxygen <=> Hydrogen peroxide + Pyridoxal phosphate (R00278, EC 1.4.3.5). Catalysed by pyridoxamine 5'-phosphate oxidase: pnpo (130569185).
* Thiamin monophosphate <=> Thiamine. Thiamin monophosphate + H2O <=> Thiamine + Orthophosphate (R02135, EC 3.1.3.1, 3.1.3.2). Catalysed by alkaline phosphatase: alpi.1, alpi.2, alp3, alpl; low molecular weight phosphotyrosine protein phosphatase: acp1 (130545437).
* Thiamine <=> Thiamin diphosphate. ATP + Thiamine <=> AMP + Thiamin diphosphate (R00619, EC 2.7.6.2). Catalysed by thiamine pyrophosphokinase: tpk1 (130546803).
* L-Tryptophan <=> Tryptamine. L-Tryptophan <=> Tryptamine + CO2 (R00685, EC 4.1.1.105, 4.1.1.28). Catalysed by aromatic-L-amino-acid/L-tryptophan decarboxylase: ddc.
* 2-trans,6-trans-Farnesal <=> Farnesoic acid. 2-trans,6-trans-Farnesal + NAD+ + H2O <=> Farnesoic acid + NADH + H+ (R08146, EC 1.2.1.3). Catalysed by aldehyde dehydrogenase (NAD+): 130553804, aldh16a1, 130562496, aldh3a2a, aldh3a1, 130568833, aldh3a2b, 130570254.
* L-Threonine <=> 2-Oxobutanoate. L-Threonine <=> 2-Oxobutanoate + Ammonia (R00996, EC 4.3.1.19). Catalysed by threonine dehydratase: 130559384; L-serine/L-threonine ammonia-lyase: 130560317, sdsl.
* L-Cystathionine <=> L-Cysteine. L-Cystathionine + H2O <=> L-Cysteine + Ammonia + 2-Oxobutanoate (R01001, EC 4.4.1.1). Catalysed by cystathionine gamma-lyase: cth (130557232).
* L-Tyrosine <=> Tyramine. L-Tyrosine <=> Tyramine + CO2 (R00736, EC 4.1.1.28). Catalysed by aromatic-L-amino-acid/L-tryptophan decarboxylase: ddc.
* Ammonia <=> L-Glutamine. ATP + L-Glutamate + Ammonia <=> ADP + Orthophosphate + L-Glutamine (R00253, EC 6.3.1.2). Catalysed by glutamine synthetase: 130545767, glula (130554845), 130569764, 130569862.
* (2R)-3-Sulfolactate <=> 3-Sulfopyruvate. (2R)-3-Sulfolactate + NAD+ <=> 3-Sulfopyruvate + NADH + H+ (R07136, EC 1.1.1.37). Catalysed by malate dehydrogenase: mdh1aa, mdh1ab; malate dehydrogenase: mdh2.
* N-Acetylornithine <=> L-Ornithine. N-Acetylornithine + H2O <=> Acetate + L-Ornithine (R00669, EC 3.5.1.14). Catalysed by aminoacylase: 130549214.
* L-Aspartate <=> beta-Alanine. L-Aspartate <=> beta-Alanine + CO2 (R00489, EC 4.1.1.11, 4.1.1.15). Catalysed by glutamate decarboxylase: gad2, gad3, gad1a, gad1b; sulfinoalanine decarboxylase / aspartate 1-decarboxylase: csad (130544961).
* Acetoacetate <=> (R)-3-Hydroxybutanoate. (R)-3-Hydroxybutanoate + NAD+ <=> Acetoacetate + NADH + H+ (R01361, EC 1.1.1.30). Catalysed by 3-hydroxybutyrate dehydrogenase: bdh1 (130547457).
* Spermine <=> 3-Aminopropanal. Spermine + Oxygen + H2O <=> Spermidine + 3-Aminopropanal + Hydrogen peroxide (R09076, EC 1.5.3.16). Catalysed by spermine oxidase: smox (130553128), paox1 (130567595).
* 3-Aminopropanal <=> beta-Alanine. 3-Aminopropanal + NAD+ + H2O <=> beta-Alanine + NADH + H+ (R00904, EC 1.2.1.3, 1.2.1.5). Catalysed by aldehyde dehydrogenase (NAD+): 130553804, aldh16a1, 130562496, aldh3a2a, aldh3a1, 130568833, aldh3a2b, 130570254; aldehyde dehydrogenase (NAD(P)+): aldh3b1 (130561200); aldehyde dehydrogenase family 9 member A1: aldh9a1b, 130568025; aldehyde dehydrogenase family 7 member A1: aldh7a1.
* dTDP-glucose <=> dTDP-4-oxo-6-deoxy-D-glucose. dTDP-glucose <=> dTDP-4-oxo-6-deoxy-D-glucose + H2O (R06513, EC 4.2.1.46). Catalysed by dTDP-glucose 4,6-dehydratase: 130556893.
* N-Acetyl-alpha-D-galactosamine 1-phosphate <=> UDP-N-acetyl-D-galactosamine. UTP + N-Acetyl-alpha-D-galactosamine 1-phosphate <=> Diphosphate + UDP-N-acetyl-D-galactosamine (R10183, EC 2.7.7.83). Catalysed by UDP-N-acetylglucosamine/UDP-N-acetylgalactosamine diphosphorylase: uap1, uap1l1.
* Progesterone <=> 11-Deoxycorticosterone. Progesterone + [Reduced NADPH---hemoprotein reductase] + Oxygen <=> 11-Deoxycorticosterone + [Oxidized NADPH---hemoprotein reductase] + H2O (R02213, EC 1.14.14.16). Catalysed by steroid 21-monooxygenase: cyp21a2.
* Glycerone <=> Glycerone phosphate. ATP + Glycerone <=> ADP + Glycerone phosphate (R01011, EC 2.7.1.29). Catalysed by triose/dihydroxyacetone kinase / FAD-AMP lyase (cyclizing): tkfc (130561256).
* (S)-Malate <=> Pyruvate + CO2. (S)-Malate + NADP+ <=> Pyruvate + CO2 + NADPH + H+ (R00216, EC 1.1.1.40). Catalysed by malate dehydrogenase (oxaloacetate-decarboxylating)(NADP+): me3 (130556086), me1 (130557997).
* Sulfate <=> Adenylyl sulfate. ATP + Sulfate <=> Diphosphate + Adenylyl sulfate (R00529, EC 2.7.7.4). Catalysed by 3'-phosphoadenosine 5'-phosphosulfate synthase: papss1 (130553564), papss2a (130560804), papss2b (130569138).
* Adenylyl sulfate <=> 3'-Phosphoadenylyl sulfate. ATP + Adenylyl sulfate <=> ADP + 3'-Phosphoadenylyl sulfate (R00509, EC 2.7.1.25). Catalysed by 3'-phosphoadenosine 5'-phosphosulfate synthase: papss1, papss2a, papss2b.
* 2,5-Dioxopentanoate <=> 2-Oxoglutarate. 2,5-Dioxopentanoate + NADP+ + H2O <=> 2-Oxoglutarate + NADPH + H+ (R00264, EC 1.2.1.3). Catalysed by aldehyde dehydrogenase (NAD+): 130553804, aldh16a1, 130562496, aldh3a2a, aldh3a1, 130568833, aldh3a2b, 130570254.
* Phenylpyruvate <=> L-Phenylalanine. L-Phenylalanine + 2-Oxoglutarate <=> Phenylpyruvate + L-Glutamate (R00694, EC 2.6.1.1, 2.6.1.5). Catalysed by tyrosine aminotransferase: tat; aspartate aminotransferase, cytoplasmic: got1, got1l1; aspartate aminotransferase, mitochondrial: got2b, got2a.
* L-Glutamate 5-semialdehyde <=> L-Glutamate. L-Glutamate 5-semialdehyde + NADP+ + H2O <=> L-Glutamate + NADPH + H+ (R13148, EC 1.2.1.88). Catalysed by 1-pyrroline-5-carboxylate dehydrogenase: aldh4a1 (130571140).
* D-Mannose 6-phosphate <=> 3-Deoxy-D-glycero-D-galacto-non-2-ulopyranosonate 9-phosphate. Phosphoenolpyruvate + D-Mannose 6-phosphate + H2O <=> 3-Deoxy-D-glycero-D-galacto-non-2-ulopyranosonate 9-phosphate + Orthophosphate (R11439, EC 2.5.1.132). Catalysed by sialic acid synthase: nansa.
* 3-Deoxy-D-glycero-D-galacto-non-2-ulopyranosonate <=> CMP-3-deoxy-D-glycero-D-galacto-non-2-ulopyranosonate. CTP + 3-Deoxy-D-glycero-D-galacto-non-2-ulopyranosonate <=> Diphosphate + CMP-3-deoxy-D-glycero-D-galacto-non-2-ulopyranosonate (R11441, EC 2.7.7.92). Catalysed by N-acylneuraminate/3-deoxy-D-glycero-D-galacto-nononate cytidylyltransferase: cmasa.
* UDP-glucuronate <=> UDP-D-xylose. UDP-glucuronate <=> UDP-D-xylose + CO2 (R01384, EC 4.1.1.35). Catalysed by UDP-glucuronate decarboxylase: uxs1 (130555435).
* N-Acetyl-D-glucosamine <=> N-Acetyl-D-glucosamine 6-phosphate. ATP + N-Acetyl-D-glucosamine <=> ADP + N-Acetyl-D-glucosamine 6-phosphate (R01201, EC 2.7.1.59). Catalysed by N-acetylglucosamine kinase: nagk (130559458).
* Lc3Cer <=> Paragloboside. UDP-D-galactose + Lc3Cer <=> UDP + Paragloboside (R05977, EC 2.4.1.275, 2.4.1.-). Catalysed by beta-1,4-galactosyltransferase 1: b4galt1, b4galt1l; beta-1,4-galactosyltransferase 2: b4galt2; beta-1,4-galactosyltransferase 3: b4galt3, si:dkey-199f5.8; beta-1,4-galactosyltransferase 4: b4galt4 (130550097), 130568376.
* Hexadecanoic acid <=> Palmitoyl-CoA. ATP + Hexadecanoic acid + CoA <=> AMP + Palmitoyl-CoA + Diphosphate (R01280, EC 6.2.1.3). Catalysed by long-chain-fatty-acid---CoA ligase: acsl4b (130544921), acsl1a (130552813), acsl3b (130554554), acsl4a (130563800), acsl1b (130564064), acsl3a (130565114), acsl2 (130567909), acsl5 (130568801), acsl6 (130569797); long-chain-fatty-acid---CoA ligase: 130550073, acsbg1 (130551860), acsbg2 (130568419).
* Ubiquinone + NADH + H+ => Ubiquinol + NAD+. Ubiquinone + NADH + H+ + 4 H+ <=> Ubiquinol + NAD+ + 4 H+ (R11945, EC 7.1.1.2). Catalysed by NADH-ubiquinone oxidoreductase chain 1: ND1 (14048448); NADH-ubiquinone oxidoreductase chain 2: ND2 (14048436); NADH-ubiquinone oxidoreductase chain 3: ND3 (14048442); NADH-ubiquinone oxidoreductase chain 4: ND4 (14048444); NADH-ubiquinone oxidoreductase chain 4L: ND4L (14048443); NADH-ubiquinone oxidoreductase chain 5: 130568784, ND5 (14048445); NADH-ubiquinone oxidoreductase chain 6: ND6 (14048446); NADH dehydrogenase (ubiquinone) Fe-S protein 1: ndufs1 (130556733); NADH dehydrogenase (ubiquinone) Fe-S protein 2: ndufs2 (130558577); NADH dehydrogenase (ubiquinone) Fe-S protein 3: ndufs3 (130554787); NADH dehydrogenase (ubiquinone) Fe-S protein 7: ndufs7 (130571318); NADH dehydrogenase (ubiquinone) Fe-S protein 8: ndufs8a (130552972); NADH dehydrogenase (ubiquinone) flavoprotein 1: ndufv1 (130567491); NADH dehydrogenase (ubiquinone) flavoprotein 2: ndufv2 (130554790).
* Ubiquinone + Succinate <=> Ubiquinol + Fumarate (R13223, EC 1.3.5.1). Catalysed by succinate dehydrogenase (ubiquinone) flavoprotein subunit: sdha; succinate dehydrogenase (ubiquinone) iron-sulfur subunit: sdhb.
* D-Ribose 5-phosphate <=> 5-Phospho-alpha-D-ribose 1-diphosphate. ATP + D-Ribose 5-phosphate <=> AMP + 5-Phospho-alpha-D-ribose 1-diphosphate (R01049, EC 2.7.6.1). Catalysed by ribose-phosphate pyrophosphokinase: prps1a (130548278), prps1b (130551229).
* (Glc)3 (GlcNAc)2 (Man)9 (PP-Dol)1 + Protein asparagine <=> Dolichyl diphosphate + (Glc)3 (GlcNAc)2 (Man)9 (Asn)1. Protein asparagine + G00008 <=> Dolichyl diphosphate + G00009 (R05976, EC 2.4.99.18). Catalysed by dolichyl-diphosphooligosaccharide---protein glycosyltransferase subunit 4: ost4 (130548158); dolichyl-diphosphooligosaccharide---protein glycosyltransferase: stt3a (130546025), stt3b (130558067); dolichyl-diphosphooligosaccharide---protein glycosyltransferase subunit 1 (ribophorin I): rpn1 (130571641); dolichyl-diphosphooligosaccharide---protein glycosyltransferase subunit 2 (ribophorin II): rpn2 (130571352); dolichyl-diphosphooligosaccharide---protein glycosyltransferase subunit DAD1/OST2: dad1 (130549693); dolichyl-diphosphooligosaccharide---protein glycosyltransferase subunit DDOST/WBP1: ddost (130545030).
* ADP + Orthophosphate <=> ATP + H2O. ATP + H2O <=> ADP + Orthophosphate (R00086, EC 3.6.1.15, 3.6.1.5, 3.6.1.-). Catalysed by adenosinetriphosphatase: 130549944, entpd2b (130569866); apyrase: entpd8 (130556397), entpd3 (130558062), entpd1 (130569507); nucleoside-triphosphatase: ntpcr (130559332).
* Malonyl-[acyl-carrier protein] + Hexadecanoyl-[acp] <=> 3-Oxostearoyl-[acp]. Hexadecanoyl-[acp] + Malonyl-[acyl-carrier protein] <=> 3-Oxostearoyl-[acp] + Acyl-carrier protein + CO2 (R07762, EC 2.3.1.179, 2.3.1.199). Catalysed by 3-oxoacyl-[acyl-carrier-protein] synthase II: oxsm; elongation of very long chain fatty acids protein 6: elovl6l (130559242), elovl6 (130564281).
* Octanoyl-[acp] <=> Octanoic acid. Octanoyl-[acp] + H2O <=> Acyl-carrier protein + Octanoic acid (R08157, EC 3.1.2.21). Catalysed by medium-chain acyl-[acyl-carrier-protein] hydrolase: olah.
* Decanoyl-[acp] <=> Decanoic acid. Decanoyl-[acp] + H2O <=> Acyl-carrier protein + Decanoic acid (R08158, EC 3.1.2.21). Catalysed by medium-chain acyl-[acyl-carrier-protein] hydrolase: olah.
* Tetradecanoyl-[acp] <=> Tetradecanoic acid. Tetradecanoyl-[acp] + H2O <=> Acyl-carrier protein + Tetradecanoic acid (R08159, EC 3.1.2.14). Catalysed by fatty acid synthase, animal type: fasn.
* Hexadecanoyl-[acp] <=> Hexadecanoic acid. Hexadecanoyl-[acp] + H2O <=> Acyl-carrier protein + Hexadecanoic acid (R01706, EC 2.3.1.85). Catalysed by fatty acid synthase, animal type: fasn.
* Hexadecanoic acid <=> Palmitoyl-CoA. Palmitoyl-CoA + H2O <=> CoA + Hexadecanoic acid (R01274, EC 3.1.2.2, 3.1.2.22). Catalysed by acyl-coenzyme A thioesterase 1/2/4: acot20 (130565597); palmitoyl-protein thioesterase: 130564554, ppt1 (130566676), ppt2b (130566963); acyl-coenzyme A thioesterase 7: acot7 (130549590).
* Palmitoyl-CoA + Retinol <=> CoA + Retinyl palmitate (R02367, EC 2.3.1.76). Catalysed by diacylglycerol O-acyltransferase 1: dgat1b, dgat1a.
* Links Retinyl palmitate and Hexadecanoic acid + Retinol. Retinyl palmitate + H2O <=> Retinol + Hexadecanoic acid (R02368, EC 3.1.1.-). Catalysed by patatin-like phospholipase domain-containing protein 4: pnpla4 (130552461).
* Retinol <=> Retinal. Retinol + NAD+ <=> Retinal + NADH + H+ (R02124, EC 1.1.1.1, 1.1.1.105). Catalysed by S-(hydroxymethyl)glutathione dehydrogenase / alcohol dehydrogenase: 130559013, adh5 (130563927), 130563971, 130563972; all-trans-retinol dehydrogenase (NAD+): sdr16c5a (130554516), sdr16c5b (130558485), si:dkey-221h15.4 (130565433); dehydrogenase/reductase SDR family member 7C: dhrs7ca (130561893), dhrs7cb (130569378).
* Retinal <=> beta-Carotene. beta-Carotene + Oxygen <=> 2 Retinal (R00032, EC 1.13.11.63). Catalysed by beta-carotene 15,15'-dioxygenase: bco1l (130552050), bco1 (130557519).
* Retinal <=> Retinoate. Retinal + NAD+ + H2O <=> Retinoate + NADH + H+ (R02123, EC 1.2.1.36). Catalysed by retinal dehydrogenase: aldh1a2 (130555711), aldh1a3 (130561551).
* Retinoate <=> all-trans-4-Hydroxyretinoic acid. Retinoate + [Reduced NADPH---hemoprotein reductase] + Oxygen <=> all-trans-4-Hydroxyretinoic acid + [Oxidized NADPH---hemoprotein reductase] + H2O (R08392, EC 1.14.14.1, 1.14.14.-). Catalysed by cytochrome P450 family 3 subfamily A: 130552779, 130561008; cytochrome P450 family 26 subfamily A: cyp26a1 (130568892); cytochrome P450 family 26 subfamily B: cyp26b1 (130556321); cytochrome P450 family 26 subfamily C: cyp26c1 (130560814).
* Retinal <=> Retinoate. Retinal + Oxygen + H2O <=> Retinoate + Hydrogen peroxide (R02125, EC 1.2.3.1). Catalysed by aldehyde oxidase: aox6 (130548333), aox5 (130548334).
* Links Retinol and Retinyl ester. Acyl-CoA + Retinol <=> CoA + Retinyl ester (R02366, EC 2.3.1.76). Catalysed by diacylglycerol O-acyltransferase 1: dgat1b, dgat1a.
* Links Retinyl ester and 11-cis-Retinol. Retinyl ester + H2O <=> 11-cis-Retinol + Fatty acid (R08388, EC 3.1.1.64). Catalysed by retinoid isomerohydrolase / lutein isomerase: rpe65a (130554641), 130567812.
* 11-cis-Retinol <=> 11-cis-Retinyl palmitate. Palmitoyl-CoA + 11-cis-Retinol <=> CoA + 11-cis-Retinyl palmitate (R08381, EC 2.3.1.76). Catalysed by diacylglycerol O-acyltransferase 1: dgat1b, dgat1a.
* 11-cis-Retinol <=> 11-cis-Retinyl palmitate. Palmitoylphosphatidylcholine + 11-cis-Retinol <=> 11-cis-Retinyl palmitate + 2-Acyl-sn-glycero-3-phosphocholine (R08389, EC 2.3.1.135). Catalysed by phosphatidylcholine-retinol O-acyltransferase: 130553329, lratb.2 (130553330), lrata (130553488).
* Retinol <=> Retinal. Retinol + NADP+ <=> Retinal + NADPH + H+ (R08379, EC 1.1.1.300, 1.1.1.-). Catalysed by short-chain dehydrogenase/reductase 3: dhrs3a (130545182), dhrs3b (130571716); dehydrogenase/reductase SDR family member 4: dhrs4 (130559219); retinol dehydrogenase 8: zgc:109982 (130557289), rdh8a (130562225); retinol dehydrogenase 10: rdh10a (130547418), rdh10b (130554011); retinol dehydrogenase 12: si:dkey-73n8.3 (130546801), zgc:112332 (130546802), rdh12l (130547211), si:ch211-107o10.3 (130553522), si:dkey-94e7.2 (130554918), crdhl (130557726), rdh12 (130558903), crdh (130566738).
* Links Retinol and Retinyl ester. Phosphatidylcholine + Retinol <=> 2-Acyl-sn-glycero-3-phosphocholine + Retinyl ester (R08387, EC 2.3.1.135). Catalysed by phosphatidylcholine-retinol O-acyltransferase: 130553329, lratb.2, lrata.
* CoA <=> Acyl-carrier protein. CoA + Apo-[acyl-carrier protein] <=> Adenosine 3',5'-bisphosphate + Acyl-carrier protein (R01625, EC 2.7.8.-). Catalysed by 4'-phosphopantetheinyl transferase: aasdhppt (130564527).
* Pantetheine 4'-phosphate <=> Dephospho-CoA. Dephospho-CoA + H2O <=> Pantetheine 4'-phosphate + AMP (R03036, EC 3.6.1.9). Catalysed by ectonucleotide pyrophosphatase/phosphodiesterase family member 1/3: enpp1 (130566371), 130567310.
* Acetyl-CoA <=> Malonyl-CoA. Malonyl-CoA <=> Acetyl-CoA + CO2 (R00233, EC 4.1.1.9). Catalysed by malonyl-CoA decarboxylase: mlycd (130563126).
* Malonyl-CoA <=> Very-long-chain 3-oxoacyl-CoA. Very-long-chain acyl-CoA + Malonyl-CoA <=> Very-long-chain 3-oxoacyl-CoA + CO2 + CoA (R10825, EC 2.3.1.199). Catalysed by elongation of very long chain fatty acids protein 6: elovl6l, elovl6; elongation of very long chain fatty acids protein 2: elovl2 (130546814); elongation of very long chain fatty acids protein 5: elovl5 (130559448); elongation of very long chain fatty acids protein 1: elovl1a (130554784), elovl1b (130570992); elongation of very long chain fatty acids protein 4: elovl4a (130558663), elovl8b (130568471), elovl4b (130571924); elongation of very long chain fatty acids protein 7: elovl7b (130546494), elovl7a (130568543).
* Acetoacetyl-CoA <=> Acetoacetate. Succinyl-CoA + Acetoacetate <=> Succinate + Acetoacetyl-CoA (R00410, EC 2.8.3.5). Catalysed by 3-oxoacid CoA-transferase: oxct1a (130567887), oxct1b (130570443).
* Acetoacetyl-CoA <=> Acetoacetate. ATP + Acetoacetate + CoA <=> AMP + Diphosphate + Acetoacetyl-CoA (R01357, EC 6.2.1.16). Catalysed by acetoacetyl-CoA synthetase: aacs (130569139).
* Cholesterol <=> Cholesterol sulfate. Cholesterol + Sulfate <=> Cholesterol sulfate + H2O (R08941, EC 3.1.6.2). Catalysed by steryl-sulfatase: sts (130553666).
* Cholesterol <=> Cholesterol sulfate. Cholesterol + 3'-Phosphoadenylyl sulfate <=> Cholesterol sulfate + Adenosine 3',5'-bisphosphate (R08977, EC 2.8.2.2). Catalysed by alcohol sulfotransferase: 130549351, sult2st3 (130558498).
* Cholesterol <=> 7-Dehydrocholesterol. Cholesterol + Oxygen + NADH + H+ <=> 7-Dehydrocholesterol + NAD+ + 2 H2O (R11007, EC 1.14.19.21). Catalysed by cholesterol 7-desaturase: zgc:92275 (130570563).
* Cholesterol <=> 7-Dehydrocholesterol. Cholesterol + Oxygen + NADPH + H+ <=> 7-Dehydrocholesterol + NADP+ + 2 H2O (R11008, EC 1.14.19.21). Catalysed by cholesterol 7-desaturase: zgc:92275.
* 3alpha,7alpha-Dihydroxy-5beta-cholestane <=> 3alpha,7alpha,12alpha-Trihydroxy-5beta-cholestane. 3alpha,7alpha-Dihydroxy-5beta-cholestane + [Reduced NADPH---hemoprotein reductase] + Oxygen <=> 3alpha,7alpha,12alpha-Trihydroxy-5beta-cholestane + [Oxidized NADPH---hemoprotein reductase] + H2O (R07204, EC 1.14.14.139). Catalysed by sterol 12-alpha-hydroxylase: 130554573.
* Episterol <=> 5,7,24(28)-Ergostatrienol. Episterol + 2 Ferrocytochrome b5 + Oxygen + 2 H+ <=> 5,7,24(28)-Ergostatrienol + 2 Ferricytochrome b5 + 2 H2O (R07505). Catalysed by Delta7-sterol 5-desaturase: sc5d.
* 24-Methylenecholesterol <=> 24-epi-Campesterol. 24-Methylenecholesterol + NADPH + H+ <=> 24-epi-Campesterol + NADP+ (R11096, EC 1.3.1.-). Catalysed by Delta24-sterol reductase: dhcr24.
* Carnosine <=> beta-Alanyl-N(pi)-methyl-L-histidine. S-Adenosyl-L-methionine + Carnosine <=> S-Adenosyl-L-homocysteine + beta-Alanyl-N(pi)-methyl-L-histidine (R02144, EC 2.1.1.22). Catalysed by carnosine N-methyltransferase: 130564767.
* beta-Alanine <=> Carnosine. Carnosine + H2O <=> beta-Alanine + L-Histidine (R01166, EC 3.4.13.18). Catalysed by cytosolic nonspecific dipeptidase: cndp2 (130567245).
* 3-Oxopropanoate <=> beta-Alanine. beta-Alanine + 2-Oxoglutarate <=> 3-Oxopropanoate + L-Glutamate (R00908, EC 2.6.1.19). Catalysed by 4-aminobutyrate aminotransferase / (S)-3-amino-2-methylpropionate transaminase: abat.
* Propanoyl-CoA <=> (S)-Methylmalonyl-CoA. (S)-Methylmalonyl-CoA <=> Propanoyl-CoA + CO2 (R00923, EC 4.1.1.-). Catalysed by ethylmalonyl-CoA/methylmalonyl-CoA decarboxylase: echdc1 (130549722).
* Methylmalonate <=> (R)-Methylmalonyl-CoA. Methylmalonate + CoA + ATP <=> (R)-Methylmalonyl-CoA + AMP + Diphosphate (R03383, EC 6.2.1.-). Catalysed by malonyl-CoA/methylmalonyl-CoA synthetase: acsf3 (130558876).
* Propanoyl-CoA <=> 2-Methylacetoacetyl-CoA. Propanoyl-CoA + Acetyl-CoA <=> CoA + 2-Methylacetoacetyl-CoA (R00927, EC 2.3.1.16). Catalysed by acetyl-CoA acyltransferase 2: acaa2; acetyl-CoA acyltransferase: hadhb; acetyl-CoA acyltransferase 1: acaa1.
